One subsystem of Lactobacillus ruminis strain WC1T17 (Tjmoutinho/Lactobacillus), a genome-scale metabolic model of Ligilactobacillus ruminis: 4 reactions and 4 genes.
The model file names no subsystems; reactions are grouped by the subsystem or pathway that their identifiers have in BiGG, VMH, KEGG or MetaCyc, so a group may be only a fragment of its pathway.

1. L-cysteinylglycine dipeptidase, EC 3.4.11.1, 3.4.11.2, 3.4.11.23
   H2O + Cys-Gly ⇌ Glycine + L-Cysteine  (cytosol)
   Genes: 1623_._13_._peg_._564 or 1623_._13_._peg_._1240

2. glutathione gamma-glutamylaminopeptidase, EC 2.3.2.2, 3.4.19.13
   L-Glutamate + Cys-Gly → H2O + GSH  (cytosol)

3. Glutathione:hydrogen-peroxide oxidoreductase, EC 1.11.1.9
   H2O2 + 2 GSH → 2 H2O + Oxidized glutathione  (cytosol)
   Genes: 1623_._13_._peg_._646 or 1623_._13_._peg_._646

4. Thiosulfate:thiol sulfurtransferase, EC 2.8.1.3
   2 GSH + H2S2O3 ⇌ H+ + Sulfite + Oxidized glutathione + H2S  (cytosol)
   Genes: 1623_._13_._peg_._1156

Subsystem: Glutathione metabolism